new_model_v2 (LewisLabUCSD/celegans_reconciliation): chondroitin and dermatan biosynthesis
Organism: an organism or community that the file does not name
5 reactions and 2 genes.

- UDP-N-acetyl-D-galactosamine + Beta-D-glucuronosyl-(1->3)-beta-D-galactosyl-(1->3)-beta-D-galactosyl-(1->4)-beta-D-xylosyl-[core protein] => proton + UDP + N-acetyl-D-galactosaminyl-1,4-beta-D-glucuronyl-1,3-beta-D-galactosyl-[proteoglycan] in the cytosol. glucuronylgalactosylproteoglycan                        4-β-N-acetylgalactosaminyltransferase (EC 2.4.1.174), no gene assigned.
- UDP-D-glucuronate + N-acetyl-D-galactosaminyl-1,4-beta-D-glucuronyl-1,3-beta-D-galactosyl-[proteoglycan] => proton + UDP + Beta-D-glucuronosyl-(1->3)-N-acetyl-beta-D-galactosaminyl-(1->4)-beta-D-glucuronosyl-[proteoglycan] in the cytosol. RXN909_336_c (EC 2.4.1.226), encoded by T24D1.1 and PAR2.4. proteins: MONOMER909-4201, MONOMER909-2705
- UDP-N-acetyl-D-galactosamine + Beta-D-glucuronosyl-(1->3)-N-acetyl-beta-D-galactosaminyl-(1->4)-beta-D-glucuronosyl-[proteoglycan] => proton + UDP + cs_pre2 in the cytosol. glucuronosyl-N-acetylgalactosaminyl-proteoglycan                        4-β-N-acetylgalactosaminyltransferase (EC 2.4.1.175), encoded by T24D1.1 and PAR2.4. proteins: MONOMER909-4201, MONOMER909-2705
- UDP-D-glucuronate + cs_pre2 => proton + UDP + cs_pre3 in the cytosol. RXN909_339_c (EC 2.4.1.226), encoded by T24D1.1 and PAR2.4. proteins: MONOMER909-4201, MONOMER909-2705
- UDP-N-acetyl-D-galactosamine + cs_pre3 => proton + UDP + cs_pre4 in the cytosol. RXN909_340_c (EC 2.4.1.175), encoded by T24D1.1 and PAR2.4. proteins: MONOMER909-4201, MONOMER909-2705

Genes: T24D1.1, PAR2.4